A KEGG organism pathway
Organism: Actinoplanes sp. L3-i22 (Prokaryotes > Bacteria > Actinomycetota > Actinoplanes)
The steps and any description are KEGG's general ones. This genome's genes are matched to them by orthology.
Only part of this genome's gene assignments is listed here.

Genes
  psmA (L3i22_075320): proteasome subunit alpha [K03432; EC 3.4.25.1]
  prcB (L3i22_075330): proteasome subunit beta [K03433; EC 3.4.25.1]
  arc (L3i22_075370): proteasome-associated ATPase [K13527]

Name of this pathway: Proteasome - Actinoplanes sp. L3-i22
KEGG pathway actl03050
Class: Genetic Information Processing > Folding, sorting and degradation
